KBase model GCF_000022525.1: Valine, leucine and isoleucine degradation
Organism: Neorickettsia risticii str. Illinois
8 reactions.
The model file names no subsystems; reactions are grouped by the subsystem or pathway that their identifiers have in BiGG, VMH, KEGG or MetaCyc, so a group may be only a fragment of its pathway.

1. acetyl-CoA:propanoyl-CoA 2-C-acetyltransferase, EC 2.3.1.16, 2.3.1.9
   Acetyl-CoA + Propionyl-CoA → CoA + 2-Methylacetoacetyl-CoA  (cytosol)
   KEGG R00927

2. (2S,3S)-3-hydroxy-2-methylbutanoyl-CoA:NAD+ oxidoreductase, EC 1.1.1.178, 1.1.1.35
   NADH + H+ + 2-Methylacetoacetyl-CoA → NAD + 2-methyl-3-hydroxy-butyryl-CoA  (cytosol)
   KEGG R04203

3. (2S,3S)-3-Hydroxy-2-methylbutanoyl-CoA hydro-liase, EC 4.2.1.17
   2-methyl-3-hydroxy-butyryl-CoA → H2O + Tiglyl-CoA  (cytosol)
   KEGG R04204

4. L-Isoleucine:2-oxoglutarate aminotransferase, EC 2.6.1.42
   L-Glutamate + 3MOP → 2-Oxoglutarate + L-Isoleucine  (cytosol)
   KEGG R02199

5. (S)-3-Hydroxy-3-methylglutaryl-CoA hydro-lyase (trans-3-methylglutaconyl-CoA-forming), EC 4.2.1.18
   HMG-CoA → H2O + 3-Methylglutaconyl-CoA  (cytosol)
   KEGG R02085

6. 3-Methylcrotonoyl-CoA:carbon-dioxide ligase (ADP-forming), EC 6.4.1.4
   ADP + Phosphate + H+ + 3-Methylglutaconyl-CoA → ATP + H2CO3 + Dimethylacryloyl-CoA  (cytosol)
   KEGG R04138

7. L-Valine:NAD+ oxidoreductase(deaminating), EC 1.4.1.-, 1.4.1.23, 1.4.1.9
   NADH + NH3 + H+ + 3-Methyl-2-oxobutanoate → H2O + NAD + L-Valine  (cytosol)
   KEGG R01434

8. L-leucine:NAD+ oxidoreductase(deaminating), EC 1.4.1.9
   NADH + NH3 + H+ + 4MOP → H2O + NAD + L-Leucine  (cytosol)
   KEGG R01088